Nitrogen metabolism in Veillonella parvula Te3, DSM 2008
Subsystem of AGORA 1.03 Veillonella parvula Te3, DSM 2008, a genome-scale metabolic model of Veillonella parvula Te3, DSM 2008. It holds 3 reactions and 5 genes.

1. Nitrous-oxide:(acceptor) oxidoreductase (NO-forming)
   2 Nitric oxide [extracellular space] + Ubiquinol-8 [cytosol] <-> H2O [extracellular space] + Nitrous oxide [extracellular space] + Ubiquinone-8 [cytosol]
   Genes: 479436.15.peg.1502

2. Nitrate reductase (Ubiquinol-8)
   2 H+ [cytosol] + Nitrate [cytosol] + Ubiquinol-8 [cytosol] -> H2O [cytosol] + 2 H+ [extracellular space] + Nitrite [cytosol] + Ubiquinone-8 [cytosol]
   Genes: 479436.15.peg.220 and 479436.15.peg.223 and 479436.15.peg.221 and 479436.15.peg.222

3. Nitrate reductase (Menaquinol-8)
   2 H+ [cytosol] + Menaquinol 8 [cytosol] + Nitrate [cytosol] -> H2O [cytosol] + 2 H+ [extracellular space] + Menaquinone 8 [cytosol] + Nitrite [cytosol]
   Genes: 479436.15.peg.220 and 479436.15.peg.223 and 479436.15.peg.221 and 479436.15.peg.222